Cardiolipin Biosynthesis CL(15:0/a-15:0/18:2(9Z,11Z)/a-21:0) (PW306051)

Organism: Mus musculus
Category: Metabolic
Propagated by homology from PW224078

Summary:
Cardiolipin (CL) is an important component of the inner mitochondrial membrane where it constitutes about 20% of the total lipid composition. It is essential for the optimal function of numerous enzymes that are involved in mitochondrial energy metabolism (Wikipedia). Cardiolipin biosynthesis occurs mainly in the mitochondria, but there also exists an alternative synthesis route for CDP-diacylglycerol that takes place in the endoplasmic reticulum. This second route may supplement this pathway. All membrane-localized enzymes are coloured dark green in the image. First, dihydroxyacetone phosphate (or glycerone phosphate) from glycolysis is used by the cytosolic enzyme glycerol-3-phosphate dehydrogenase [NAD(+)] to synthesize sn-glycerol 3-phosphate. Second, the mitochondrial outer membrane enzyme glycerol-3-phosphate acyltransferase esterifies an acyl-group to the sn-1 position of sn-glycerol 3-phosphate to form 1-acyl-sn-glycerol 3-phosphate (lysophosphatidic acid or LPA). Third, the enzyme 1-acyl-sn-glycerol-3-phosphate acyltransferase converts LPA into phosphatidic acid (PA or 1,2-diacyl-sn-glycerol 3-phosphate) by esterifying an acyl-group to the sn-2 position of the glycerol backbone. PA is then transferred to the inner mitochondrial membrane to continue cardiolipin synthesis. Fourth, magnesium-dependent phosphatidate cytidylyltransferase catalyzes the conversion of PA into CDP-diacylglycerol. Fifth, CDP-diacylglycerol--glycerol-3-phosphate 3-phosphatidyltransferase synthesizes phosphatidylglycerophosphate (PGP). Sixth, phosphatidylglycerophosphatase and protein-tyrosine phosphatase dephosphorylates PGP to form phosphatidylglycerol (PG). Last, cardiolipin synthase catalyzes the synthesis of cardiolipin by transferring a phosphatidyl group from a second CDP-diacylglycerol to PG. It requires a divalent metal cation cofactor.

Proteins:
Glycerol-3-phosphate dehydrogenase [NAD(+)], cytoplasmic (Gpd1, P13707); Glycerol-3-phosphate dehydrogenase [NAD(+)], cytoplasmic (Gpd1, Q5DTS5); 1-Acyl-sn-glycerol-3-phosphate acyltransferase epsilon (Agpat5, Q9D1E8); 1-acyl-sn-glycerol-3-phosphate acyltransferase epsilon (Agpat5, Q8CGN6); Phosphatidate cytidylyltransferase 2 (Cds2, Q99L43); Phosphatidate cytidylyltransferase 2 (Cds2, Q6NSU1); CDP-diacylglycerol--glycerol-3-phosphate 3-phosphatidyltransferase, mitochondrial (Pgs1, Q8BHF7); CDP-diacylglycerol--glycerol-3-phosphate 3-phosphatidyltransferase, mitochondrial (Pgs1, Q8R4R7); Phosphatidylglycerophosphatase and protein-tyrosine phosphatase 1 (Ptpmt1, Q66GT5); Phosphatidylglycerophosphatase and protein-tyrosine phosphatase 1 (Ptpmt1, Q9D622); Glycerol-3-phosphate acyltransferase; Cardiolipin synthase

Genes in the diagram:
Gpam, Crls1

Metabolites:
CDP-DG(15:0/15:0); Coenzyme A; Cytidine monophosphate; Cytidine triphosphate; Dihydroxyacetone phosphate; Glycerol 3-phosphate; Hydrogen Ion; LysoPA(15:0/0:0); NAD; NADH; Oleoyl-CoA; PA(15:0/15:0); PG(16:0/16:0); PGP(15:0/15:0); Phosphate; Pyrophosphate; Tetradecanoyl-CoA ; Water

Reactions among these elements:
1. Dihydroxyacetone phosphate + NADH => Glycerol 3-phosphate + NAD; catalysed by Glycerol-3-phosphate dehydrogenase [NAD(+)], cytoplasmic (Gpd1)
2. CDP-DG(15:0/15:0) + Glycerol 3-phosphate => PGP(15:0/15:0) + Cytidine monophosphate; catalysed by CDP-diacylglycerol--glycerol-3-phosphate 3-phosphatidyltransferase, mitochondrial